Sulfur metabolism in Acinetobacter baumannii OIFC098
Subsystem of AGORA2 Acinetobacter baumannii OIFC098, a genome-scale metabolic model of Acinetobacter baumannii OIFC098, version 2.01. It holds 8 reactions and 10 genes.

reaction | equation | compartment | EC | gene rule | PMID
APSRmq: Adenosine phosphosulfate reductase (Menaquinol) | Menaquinol 8 + Phosphoadenosine phosphosulfate => 2 H+ + Menaquinone 8 + adenosine 3,5-bismonophosphate(4-) + Sulfite | cytosol | 1.8.4.8 | 903902.3.3112_12.peg | -
AMPSO3OX: AMP,sulfite:(FAD) oxidoreductase | AMP + FAD + 2 H+ + Sulfite <=> 5-adenylyl sulfate(2-) + FADH2 | cytosol | 1.8.99.2 | ACIN5098_RS12890 and ACIN5098_RS12885 | -
SULRi: sulfite reductase (NADPH2) | 5 H+ + 3 NADPH + Sulfite => 3 H2O + Hydrogen sulfide + 3 NADP+ | cytosol | 1.8.1.2 | 903902.3.3040_14.peg | -
SADT2: Sulfate adenyltransferase | ATP + GTP + H2O + sulfate => 5-adenylyl sulfate(2-) + GDP + phosphate + Diphosphate | cytosol | 2.7.7.4 | ACIN5098_RS11765 and ACIN5098_RS11770 | -
TAUDO: Taurine dioxygenase | 2-Oxoglutarate + O2 + Taurine => Aminoacetaldehyde + CO2 + H+ + Sulfite + Succinate | cytosol | 1.14.11.17 | ACIN5098_RS22285 | -
TFMO2: FMN-dependent monooxygenase taurine | Reduced FMN + O2 + Taurine => Aminoacetaldehyde + FMN + H2O + H+ + Sulfite | cytosol | - | ACIN5098_RS15335 | -
PAAMOR: AMP,sulfite:thioredoxin-disulfide oxidoreductase(adenosine-5-phosphosulfate-forming) | H2O + Phosphoadenosine phosphosulfate + Reduced thioredoxin => AMP + 2 H+ + phosphate + Sulfite + Oxidized thioredoxin | cytosol | 1.8.4.10 | ACIN5098_RS19825 and ACIN5098_RS19825 | -
TRDRr: Thioredoxin reductase (EC 1.8.1.9) | H+ + NADPH + Oxidized thioredoxin <=> NADP+ + Reduced thioredoxin | cytosol | 1.8.1.9 | ACIN5098_RS21555 | -

Genes: ACIN5098_RS12890, ACIN5098_RS12885, 903902.3.3112_12.peg, ACIN5098_RS19825, ACIN5098_RS11765, ACIN5098_RS11770, 903902.3.3040_14.peg, ACIN5098_RS22285, ACIN5098_RS15335, ACIN5098_RS21555